# Phosphonate and phosphinate metabolism - Pseudomonas sp. NC02
KEGG pathway psnc00440
Organism: Pseudomonas sp. NC02 (Prokaryotes > Bacteria > other Gammaproteobacteria > Pseudomonas)
Projected from a reference pathway through KEGG orthologs, so not all of it need apply to this organism.
Only part of this genome's gene assignments is listed here.
Class: Metabolism > Metabolism of other amino acids

## Reactions
- Phosphonoacetaldehyde => Acetaldehyde. Phosphonoacetaldehyde + H2O <=> Acetaldehyde + Orthophosphate (R00747, EC 3.11.1.1). Catalysed by phosphonoacetaldehyde hydrolase: C0058_05365, C0058_21520.
- Methylphosphonate => alpha-D-Ribose 1-methylphosphonate 5-triphosphate. ATP + Methylphosphonate <=> alpha-D-Ribose 1-methylphosphonate 5-triphosphate + Adenine (R10185, EC 2.7.8.37). Catalysed by alpha-D-ribose 1-methylphosphonate 5-triphosphate synthase subunit PhnL: phnL (C0058_23385); alpha-D-ribose 1-methylphosphonate 5-triphosphate synthase subunit PhnI: C0058_23400; alpha-D-ribose 1-methylphosphonate 5-triphosphate synthase subunit PhnH: C0058_23405; alpha-D-ribose 1-methylphosphonate 5-triphosphate synthase subunit PhnG: phnG (C0058_23410).
- alpha-D-Ribose 1-methylphosphonate 5-triphosphate => alpha-D-Ribose 1-methylphosphonate 5-phosphate. alpha-D-Ribose 1-methylphosphonate 5-triphosphate + H2O <=> alpha-D-Ribose 1-methylphosphonate 5-phosphate + Diphosphate (R10186, EC 3.6.1.63). Catalysed by alpha-D-ribose 1-methylphosphonate 5-triphosphate diphosphatase: C0058_23380.
- alpha-D-Ribose 1-methylphosphonate 5-phosphate => Methane + alpha-D-Ribose 1,2-cyclic phosphate 5-phosphate. alpha-D-Ribose 1-methylphosphonate 5-phosphate + S-Adenosyl-L-methionine + Reduced acceptor <=> alpha-D-Ribose 1,2-cyclic phosphate 5-phosphate + Methane + L-Methionine + 5'-Deoxyadenosine + Acceptor (R10204, EC 4.7.1.1). Catalysed by alpha-D-ribose 1-methylphosphonate 5-phosphate C-P lyase: C0058_23395.
- alpha-D-Ribose 1,2-cyclic phosphate 5-phosphate => D-Ribose 1,5-bisphosphate. alpha-D-Ribose 1,2-cyclic phosphate 5-phosphate + H2O <=> D-Ribose 1,5-bisphosphate (R10205, EC 3.1.4.55). Catalysed by phosphoribosyl 1,2-cyclic phosphate phosphodiesterase: C0058_23370.
- 2-Aminoethylphosphonate => Phosphonoacetaldehyde. 2-Aminoethylphosphonate + Pyruvate <=> Phosphonoacetaldehyde + L-Alanine (R04152, EC 2.6.1.37). Catalysed by 2-aminoethylphosphonate-pyruvate transaminase: C0058_21515.
- N-Monomethyl-2-aminoethylphosphonate => Phosphonoacetaldehyde. N-Monomethyl-2-aminoethylphosphonate + Oxygen + H2O <=> Phosphonoacetaldehyde + Methylamine + Hydrogen peroxide (R13384, EC 1.5.3.27). Catalysed by 2-(methylaminoethyl)phosphonate oxidase: C0058_30790.
- (2-Amino-1-hydroxyethyl)phosphonate => Glycine. (2-Amino-1-hydroxyethyl)phosphonate + Oxygen <=> Glycine + Orthophosphate (R10722, EC 1.13.11.78). Catalysed by 2-amino-1-hydroxyethylphosphonate dioxygenase (glycine-forming): C0058_30785.
- 2-Aminoethylphosphonate => Phosphonoacetaldehyde. 2-Aminoethylphosphonate + Oxygen + H2O <=> Phosphonoacetaldehyde + Ammonia + Hydrogen peroxide (R13389, EC 1.5.3.27). Catalysed by 2-(methylaminoethyl)phosphonate oxidase: C0058_30790.
